beta-Alanine metabolism in Alistipes finegoldii (metagenomic species pangenome msp_0089)
Subsystem of Gut microbiome atlas model msp_0089, a genome-scale metabolic model of Alistipes finegoldii (metagenomic species pangenome msp_0089). It holds 5 reactions.
The model file names no subsystems; reactions are grouped by the subsystem or pathway that their identifiers have in BiGG, VMH, KEGG or MetaCyc, so a group may be only a fragment of its pathway.

1. L-Aspartate 1-carboxy-lyase, EC 4.1.1.11, 4.1.1.15
   L-Aspartate + H+ -> CO2 + beta-Alanine  (cytosol)

2. 3-Aminopropanoate:2-oxoglutarate aminotransferase, EC 2.6.1.19, 2.6.1.55
   2-Oxoglutarate + beta-Alanine <-> L-Glutamate + 3-Oxopropanoate  (cytosol)

3. (R)-Pantoate:beta-alanine ligase (AMP-forming), EC 6.3.2.1
   ATP + beta-Alanine + Pantoate -> PPi + AMP + PAN  (cytosol)

4. beta-Aminopropion aldehyde:NAD+ oxidoreductase, EC 1.2.1.3
   H2O + NAD + 3-Aminopropanal -> NADH + 2 H+ + beta-Alanine  (cytosol)

5. Propanoyl-CoA:(acceptor) 2,3-oxidoreductase, EC 1.3.99.3
   Acrylyl-CoA + FADH2 -> FAD + Propionyl-CoA  (cytosol)